One subsystem of AGORA2 Escherichia coli DEC15E, a genome-scale metabolic model of Escherichia coli DEC15E, version 2.01: 31 reactions and 54 genes.

reaction | equation | compartment | EC | gene rule | PMID
Alditol:NADP+ 1-oxidoreductase | Glycitol + NADP+ <=> Aldose + H+ + NADPH | cytosol | - | WP_001058807.1 | -
Alditol:NAD+ 1-oxidoreductase | Glycitol + NAD+ <=> Aldose + H+ + NADH | cytosol | - | WP_001058807.1 | -
alpha-D-Glucose:NADP+ 1-oxidoreductase | NADP+ + D-glucitol <=> D-glucose + H+ + NADPH | cytosol | - | WP_001058807.1 | -
xylose isomerase | D-glucose <=> D-Fructose | cytosol | 5.3.1.5 | (BD72_RS04640 or WP_001149581.1) or (BD72_RS01710 or WP_000789987.1) | -
Hexokinase (D-Fructose:ATP) | ATP + D-Fructose => ADP + D-Fructose 6-phosphate + H+ | cytosol | 2.7.1.1, 2.7.1.4 | - | -
ADP:D-fructose-6-phosphate 1-phosphotransferase | ADP + D-Fructose 6-phosphate <=> AMP + D-Fructose 1,6-bisphosphate + H+ | cytosol | - | WP_000621656.1 or WP_000350265.1 or BD72_RS18120 or WP_001300603.1 or BD72_RS03405 | -
mannitol-1-phosphate 5-dehydrogenase | D-Mannitol 1-phosphate + NAD+ <=> D-Fructose 6-phosphate + H+ + NADH | cytosol | 1.1.1.17 | (BD72_RS04470 or WP_000645424.1 or WP_071524575.1 or WP_071525581.1) or (BD72_RS04470 or WP_071525581.1 or WP_071524575.1 or WP_000645424.1) | -
Mannose-6-Phosphate Isomerase | D-Mannose 6-phosphate <=> D-Fructose 6-phosphate | cytosol | 5.3.1.8 | WP_001170683.1 or BD72_RS14605 or BD72_RS11920 | -
sorbitol-6-phosphate dehydrogenase | NAD+ + D-Sorbitol 6-phosphate <=> D-Fructose 6-phosphate + H+ + NADH | cytosol | 1.1.1.140 | (WP_001195423.1 or BD72_RS09055 or BD72_RS01750) or (BD72_RS01750 or WP_001195423.1 or BD72_RS09055) | -
Ketohexokinase | ATP + D-Fructose => ADP + D-Fructose 1-phosphate + H+ | cytosol | 2.7.1.3 | BD72_RS02025 | -
D-Fructose 1-Phosphate D-Glyceraldehyde-3-Phosphate-Lyase | D-Fructose 1-phosphate <=> Dihydroxyacetone phosphate + D-Glyceraldehyde | cytosol | 4.1.2.13 | BD72_RS07825 or BD72_RS28345 | -
L-fuculose 1-phosphate aldolase | L-Fuculose 1-phosphate <=> Dihydroxyacetone phosphate + (S)-lactaldehyde | cytosol | 4.1.2.17 | BD72_RS08560 or BD72_RS06760 | -
Rhamnulose-1-phosphate aldolase | L-Rhamnulose 1-phosphate <=> Dihydroxyacetone phosphate + (S)-lactaldehyde | cytosol | 4.1.2.19 | BD72_RS02615 or WP_001179723.1 | -
Triokinase | ATP + D-Glyceraldehyde => ADP + Glyceraldehyde 3-phosphate + H+ | cytosol | 2.7.1.28 | WP_001299416.1 or BD72_RS20965 or WP_000706355.1 | -
alpha-D-mannosyl-3-phosphoglycerate phosphohydrolase | 2-(alpha-D-Mannosyl)-3-phosphoglycerate + H2O <=> H+ + 2(alpha-D-Mannosyl)-D-glycerate + phosphate | cytosol | - | WP_000213425.1 | -
ATP:erythritol 4-phosphotransferase | ATP + Erythritol <=> ADP + D-Erythritol 4-phosphate | cytosol | - | BD72_RS02285 or WP_029208390.1 | -
Fructose-2, 6-Bisphosphate 2-Phosphatase | beta-D-fructofuranose 2,6-bisphosphate(4-) + H2O => D-Fructose 6-phosphate + phosphate | cytosol | 3.1.3.46 | BD72_RS21120 | -
L-fucose isomerase | L-fucose <=> L-fuculose | cytosol | 5.3.1.25 | BD72_RS08550 or WP_000724172.1 | -
L-fuculokinase | ATP + L-fuculose => ADP + L-Fuculose 1-phosphate + H+ | cytosol | 2.7.1.51 | BD72_RS08545 or WP_000808344.1 | -
Fucokinase | ATP + L-fucose => ADP + L-Fucose 1-phosphate + H+ | cytosol | 2.7.1.52 | BD72_RS11380 or WP_000091263.1 | -
GDP-L-Fucose Synthase | GDP-4-dehydro-6-deoxy-alpha-D-mannose(2-) + H+ + NADPH => GDP-L-fucose(2-) + NADP+ | cytosol | 1.1.1.271 | BD72_RS11930 | -
Hexokinase (D-Mannose:ATP) | ATP + D-Mannose => ADP + H+ + D-Mannose 6-phosphate | cytosol | 2.7.1.1, 2.7.1.7 | - | -
Phosphomannomutase | D-Mannose 1-phosphate <=> D-Mannose 6-phosphate | cytosol | 5.4.2.8 | BD72_RS11925 | -
Mannose-1-Phosphate Guanylyltransferase (GDP) | GDP + H+ + D-Mannose 1-phosphate => GDP-alpha-D-mannose(2-) + phosphate | cytosol | 2.7.7.22 | BD72_RS11920 or BD72_RS11920 | -
Alpha-galactosidase (EC 3.2.1.22) | H2O + mannotriose (beta-1,4) <=> D-Galactose + Melibiose | cytosol | 3.2.1.22 | BD72_RS01275 | -
mannitol 1 phosphatase | H2O + D-Mannitol 1-phosphate => D-Mannitol + phosphate | cytosol | - | BD72_RS18425 | -
L-rhamnose isomerase | L-Rhamnose <=> L-Rhamnulose | cytosol | 5.3.1.14 | (BD72_RS02610 or WP_001325794.1) or (WP_001325794.1 or BD72_RS02610) | -
rhamnulokinase | ATP + L-Rhamnulose => ADP + H+ + L-Rhamnulose 1-phosphate | cytosol | 2.7.1.5 | BD72_RS02605 or WP_000144049.1 | -
salicylaldehyde:NAD+ oxidoreductase | H2O + NAD+ + Salicylaldehyde <=> 2 H+ + NADH + Salicylic acid, o-Hydroxybenzoic acid | cytosol | - | WP_000799956.1 or BD72_RS05300 or WP_001289165.1 | -
L-sorbose 1-phosphate reductase | NADPH + L-Sorbose 1-phosphate <=> NADP+ + D-Sorbitol 6-phosphate | cytosol | 1.1.1.- | BD72_RS01775 or WP_000858545.1 or WP_000853221.1 | -
Xylitol:NADP+ oxidoreductase | NADP+ + xylitol <=> H+ + NADPH + aldehydo-D-xylose | cytosol | 1.1.1.179 | WP_001058807.1 | -

Subsystem: Fructose and mannose metabolism